One subsystem of KBase model GCF_000186345.1, a genome-scale metabolic model of Isosphaera pallida ATCC 43644: 7 reactions and 20 genes.
The model file names no subsystems; reactions are grouped by the subsystem or pathway that their identifiers have in BiGG, VMH, KEGG or MetaCyc, so a group may be only a fragment of its pathway.

1. dTTP:alpha-D-glucose-1-phosphate thymidylyltransferase, EC 2.7.7.24
   Glucose-1-phosphate + TTP ⇌ PPi + dTDPglucose  (cytosol)
   Genes: ISOP_RS07750 and ISOP_RS02480
   KEGG R02328

2. dTDPglucose 4,6-hydro-lyase, EC 4.2.1.46
   dTDPglucose → H2O + dTDP-4-oxo-6-deoxy-D-glucose  (cytosol)
   Genes: ISOP_RS08630 and ISOP_RS07745 and ISOP_RS14465 and ISOP_RS05775
   KEGG R06513

3. dTDP-4-dehydro-6-deoxy-D-glucose 3,5-epimerase, EC 5.1.3.13
   dTDP-4-oxo-6-deoxy-D-glucose ⇌ dTDP-4-oxo-L-rhamnose  (cytosol)
   Genes: ISOP_RS07755
   KEGG R06514

4. dTDP-6-deoxy-L-mannose:NADP+ 4-oxidoreductase, EC 1.1.1.133
   NADP + dTDP-rhamnose ⇌ NADPH + H+ + dTDP-4-oxo-L-rhamnose  (cytosol)
   Genes: ISOP_RS14100 and ISOP_RS16090
   KEGG R02777

5. 1D-myo-Inositol 3-phosphate phosphohydrolase, EC 3.1.3.25
   H2O + Inositol 3-phosphate → Phosphate + L-Inositol  (cytosol)
   Genes: ISOP_RS02860
   KEGG R01187

6. myo-Inositol:NAD+ 2-oxidoreductase, EC 1.1.1.18
   NAD + L-Inositol ⇌ NADH + H+ + 2-Inosose  (cytosol)
   Genes: ISOP_RS03045 and ISOP_RS17890 and ISOP_RS04180 and ISOP_RS15015 and ISOP_RS03805 and ISOP_RS13525 and ISOP_RS17485 and ISOP_RS19615
   KEGG R01183

7. ATP:D-glucose 6-phosphotransferase, EC 2.7.1.1, 2.7.1.2
   ATP + D-Glucose ⇌ ADP + H+ + D-glucose-6-phosphate  (cytosol)
   Genes: ISOP_RS03950 and ISOP_RS04400
   KEGG R00299

Genes: ISOP_RS07755, ISOP_RS08630, ISOP_RS07745, ISOP_RS14465, ISOP_RS05775, ISOP_RS03045, ISOP_RS17890, ISOP_RS04180, ISOP_RS15015, ISOP_RS03805, ISOP_RS13525, ISOP_RS17485, ISOP_RS19615, ISOP_RS07750, ISOP_RS02480, ISOP_RS02860, ISOP_RS03950, ISOP_RS04400, ISOP_RS14100, ISOP_RS16090

Subsystem: Streptomycin biosynthesis